AGORA2 Staphylococcus aureus VH221: Pyrimidine catabolism
Organism: Staphylococcus aureus VH221
10 reactions and 4 genes.

reaction | equation | compartment | EC | gene rule | PMID
DCMPDA: DCMP Deaminase | dCMP + Water + proton ⇌ dUMP + Ammonium | cytosol | 3.5.4.12 | G351_RS0103205 | -
NTD1: 5-Nucleotidase (dUMP) | dUMP + Water → Deoxyuridine + hydrogenphosphate | cytosol | 3.1.3.5, 3.1.3.89 | G351_RS0107335 | -
NTD2: 5-Nucleotidase (UMP) | Water + UMP → hydrogenphosphate + Uridine | cytosol | 3.1.3.5 | G351_RS0107335 | -
PYNP2r: Pyrimidine-Nucleoside Phosphorylase (Uracil) | hydrogenphosphate + Uridine ⇌ alpha-D-Ribose 1-phosphate + uracil | cytosol | 2.4.2.2, 2.4.2.3 | G351_RS0109580 | -
PYNP1r: pyrimidine nucleoside phosphorylase cytosine | cytosine + alpha-D-Ribose 1-phosphate ⇌ Cytidine + hydrogenphosphate | cytosol | 2.4.2.2 | G351_RS0109580 | -
CYTD: Cytidine Deaminase | Cytidine + Water + proton → Ammonium + Uridine | cytosol | 3.5.4.5 | G351_RS0103105 | -
NTD3: 5-Nucleotidase (dCMP) | dCMP + Water → Deoxycytidine + hydrogenphosphate | cytosol | 3.1.3.5, 3.1.3.89 | G351_RS0107335 | -
DCYTD: Deoxycytidine Deaminase | Deoxycytidine + Water + proton → Deoxyuridine + Ammonium | cytosol | 3.5.4.5 | G351_RS0103105 | -
NTD4: 5-Nucleotidase (CMP) | CMP + Water → Cytidine + hydrogenphosphate | cytosol | 3.1.3.5, 3.1.3.91 | G351_RS0107335 | -
NTD5: 5-Nucleotidase (dTMP) | dTMP + Water → hydrogenphosphate + Thymidine | cytosol | 3.1.3.35, 3.1.3.5, 3.1.3.89 | G351_RS0107335 | -

Genes: G351_RS0103105, G351_RS0103205, G351_RS0107335, G351_RS0109580